Cardiolipin Biosynthesis CL(i-13:0/i-16:0/i-20:0/a-15:0) (SMP0058439, PW059364)

Organism: Homo sapiens
Category: Disease

Description
Cardiolipin (CL) is an important component of the inner mitochondrial membrane where it constitutes about 20% of the total lipid composition. It is essential for the optimal function of numerous enzymes that are involved in mitochondrial energy metabolism. (Wikipedia) Cardiolipin biosynthesis occurs mainly in the mitochondria, but there also exists an alternative synthesis route for CDP-diacylglycerol that takes place in the endoplasmic reticulum. This second route may supplement this pathway. All membrane-localized enzymes are coloured dark green in the image. First, dihydroxyacetone phosphate (or glycerone phosphate) from glycolysis is used by the cytosolic enzyme glycerol-3-phosphate dehydrogenase [NAD(+)] to synthesize sn-glycerol 3-phosphate. Second, the mitochondrial outer membrane enzyme glycerol-3-phosphate acyltransferase esterifies an acyl-group to the sn-1 position of sn-glycerol 3-phosphate to form 1-acyl-sn-glycerol 3-phosphate (lysophosphatidic acid or LPA). Third, the enzyme 1-acyl-sn-glycerol-3-phosphate acyltransferase converts LPA into phosphatidic acid (PA or 1,2-diacyl-sn-glycerol 3-phosphate) by esterifying an acyl-group to the sn-2 position of the glycerol backbone. PA is then transferred to the inner mitochondrial membrane to continue cardiolipin synthesis. Fourth, magnesium-dependent phosphatidate cytidylyltransferase catalyzes the conversion of PA into CDP-diacylglycerol. Fifth, CDP-diacylglycerol--glycerol-3-phosphate 3-phosphatidyltransferase synthesizes phosphatidylglycerophosphate (PGP). Sixth, phosphatidylglycerophosphatase and protein-tyrosine phosphatase dephosphorylates PGP to form phosphatidylglycerol (PG). Last, cardiolipin synthase catalyzes the synthesis of cardiolipin by transferring a phosphatidyl group from a second CDP-diacylglycerol to PG. It requires a divalent metal cation cofactor. Newly synthesized cardiolipins undergo remodeling, a process carried out by the enzyme tafazzin. A mutated tafazzin gene disrupts this post-synthetic remodeling and causes Barth syndrome (BTHS), an X-linked human disease (PMID: 16973164). BTHS patients seem to lack acyl specificity and consequently, many potential cardiolipin species can exist (PMID: 16226238).

Reactions
1. NADH + Dihydroxyacetone phosphate + Hydrogen Ion => NAD + Glycerol 3-phosphate; enzyme: Glycerol-3-phosphate dehydrogenase [NAD(+)], cytoplasmic (GPD1)
2. Isotridecanoyl-CoA + Glycerol 3-phosphate => Coenzyme A + LPA(i-13:0/0:0); enzyme: Glycerol-3-phosphate acyltransferase 1, mitochondrial (GPAM)
3. LPA(i-13:0/0:0) + Isohexadecanoyl-CoA => Coenzyme A + PA(i-13:0/i-16:0); enzyme: 1-acyl-sn-glycerol-3-phosphate acyltransferase epsilon (AGPAT5)
4. PA(i-13:0/i-16:0) + Cytidine triphosphate => CDP-DG(i-13:0/i-16:0) + Pyrophosphate; enzyme: Phosphatidate cytidylyltransferase 2 (CDS2); EC 2.7.7.41
5. CDP-DG(i-13:0/i-16:0) + Glycerol 3-phosphate => Cytidine monophosphate + PGP(i-13:0/i-16:0); enzyme: CDP-diacylglycerol--glycerol-3-phosphate 3-phosphatidyltransferase, mitochondrial (PGS1); EC 2.7.8.5
6. Water + PGP(i-13:0/i-16:0) => PG(i-13:0/i-16:0) + Phosphate; enzyme: Phosphatidylglycerophosphatase and protein-tyrosine phosphatase 1 (PTPMT1)
7. PG(i-13:0/i-16:0) + CDP-DG(i-20:0/a-15:0) => Cytidine monophosphate + CL(i-13:0/i-16:0/i-20:0/a-15:0); enzyme: Cardiolipin synthase (CRLS1)

Linked pathways
Glycolysis via Dihydroxyacetone phosphate

Proteins
Phosphatidate cytidylyltransferase 2 (CDS2, O95674); Cardiolipin synthase (CRLS1, Q9UJA2); CDP-diacylglycerol--glycerol-3-phosphate 3-phosphatidyltransferase, mitochondrial (PGS1, Q32NB8); Glycerol-3-phosphate acyltransferase 1, mitochondrial (GPAM, Q9HCL2); Glycerol-3-phosphate dehydrogenase [NAD(+)], cytoplasmic (GPD1, P21695); Phosphatidylglycerophosphatase and protein-tyrosine phosphatase 1 (PTPMT1, Q8WUK0); 1-acyl-sn-glycerol-3-phosphate acyltransferase epsilon (AGPAT5, Q9NUQ2)

Metabolites
CDP-DG(i-13:0/i-16:0); CDP-DG(i-20:0/a-15:0); CL(i-13:0/i-16:0/i-20:0/a-15:0); Coenzyme A; Cytidine monophosphate; Cytidine triphosphate; Dihydroxyacetone phosphate; Glycerol 3-phosphate; Hydrogen Ion; Isohexadecanoyl-CoA; Isotridecanoyl-CoA; LPA(i-13:0/0:0); NAD; NADH; PA(i-13:0/i-16:0); PG(i-13:0/i-16:0); PGP(i-13:0/i-16:0); Phosphate; Pyrophosphate; Water

References
PMID 16678169, PMID 21173190, PMID 22409430, PMID 18238778, PMID 16460752, PMID 24549054, PMID 7772607, PMID 14702039, PMID 17974005